One subsystem of Lactobacillus crispatus strain VMC4 (Tjmoutinho/Lactobacillus), a genome-scale metabolic model of Lactobacillus crispatus: 6 reactions and 6 genes.
The model file names no subsystems; reactions are grouped by the subsystem or pathway that their identifiers have in BiGG, VMH, KEGG or MetaCyc, so a group may be only a fragment of its pathway.

1. (3R)-3-Hydroxybutanoyl-CoA hydro-lyase, EC 4.2.1.55
   (R)-3-Hydroxybutanoyl-CoA <=> H2O + Crotonyl-CoA  (cytosol)
   Genes: 47770_._29_._peg_._1120

2. 4-hydroxy-2-oxoglutarate glyoxylate-lyase (pyruvate-forming), EC 4.1.3.16, 4.1.3.42
   4-Hydroxy-2-oxoglutarate <=> Pyruvate + Glyoxalate  (cytosol)
   Genes: (47770_._29_._peg_._263 and 47770_._29_._peg_._263) or 47770_._29_._peg_._263

3. Glycolate:NADP+ oxidoreductase, EC 1.1.1.26, 1.1.1.79
   NADP + Glycolate <=> NADPH + Glyoxalate + H+  (cytosol)
   Genes: 47770_._29_._peg_._1917 and 47770_._29_._peg_._1917

4. Glycolate:NAD+ oxidoreductase, EC 1.1.1.26, 1.1.1.29, 1.1.99.14
   NAD + Glycolate <=> NADH + Glyoxalate + H+  (cytosol)
   Genes: (47770_._29_._peg_._1917 and 47770_._29_._peg_._1917) or 47770_._29_._peg_._1917

5. 2-Phosphoglycolate phosphohydrolase, EC 3.1.3.18
   H2O + 2-Phosphoglycolate => Phosphate + Glycolate  (cytosol)
   Genes: 47770_._29_._peg_._523

6. hydroxypyruvate carboxy-lyase (glycolaldehyde-forming), EC 4.1.1.40
   H+ + Hydroxypyruvate <=> CO2 + Glycolaldehyde  (cytosol)
   Genes: 47770_._29_._peg_._1194 or 47770_._29_._peg_._1195

Subsystem: Glyoxylate and dicarboxylate metabolism